MetaCyc:thiamine diphosphate biosynthesis IV (eukaryotes) in an organism or community that the file does not name
Subsystem of Model Exported from COBRA Toolbox (emilpaulitz/PCM), a genome-scale metabolic model of an organism or community that the file does not name. It holds 5 reactions and 1 gene.

reaction | equation | compartment | EC | gene rule | PMID
ATP:thiamine diphosphotransferase | Adenosine 5-triphosphate + Thiamine + 0.448082 prot_standard -> Adenosine 5-monophosphate + ThPP, Thiamine pyrophosphate + H+, proton | chloroplast | 2.7.6.2 | - | -
2-methyl-4-amino-5-hydroxymethylpyrimidine-diphosphate:4-methyl-5-(2-phosphoethyl)-thiazole 2-methyl-4-aminopyridine-5-methenyltransferase | H+, proton + 4-Methyl-5-(2-phosphooxyethyl)thiazole + 4-Amino-5-hydroxymethyl-2-methylpyrimidine diphosphate + 3.98039 prot_Q5M731 -> Diphosphate, Pyrophosphate + Thiamin monophosphate | chloroplast | 2.5.1.3 | At1g22940 | -
2-methyl-4-amino-5-hydroxymethylpyrimidine-diphosphate:2-(2-carboxy-4-methylthiazol-5-yl)ethyl phosphate 2-methyl-4-aminopyrimidine-5-methenyltransferase (reversible) | Diphosphate, Pyrophosphate + H+, proton + Thiamin monophosphate + CO2, carbon dioxide + 3.98039 prot_Q5M731 -> 4-Amino-5-hydroxymethyl-2-methylpyrimidine diphosphate + 2-(2-Carboxy-4-methylthiazol-5-yl)ethyl phosphate | chloroplast | 2.5.1.3 | At1g22940 | -
2-methyl-4-amino-5-hydroxymethylpyrimidine-diphosphate:2-(2-carboxy-4-methylthiazol-5-yl)ethyl phosphate 2-methyl-4-aminopyrimidine-5-methenyltransferase | 4-Amino-5-hydroxymethyl-2-methylpyrimidine diphosphate + 2-(2-Carboxy-4-methylthiazol-5-yl)ethyl phosphate + 3.98039 prot_Q5M731 -> Diphosphate, Pyrophosphate + H+, proton + Thiamin monophosphate + CO2, carbon dioxide | chloroplast | 2.5.1.3 | At1g22940 | -
thiamin monophosphate phosphohydrolase | H2O, water + Thiamin monophosphate + 0.448082 prot_standard -> Orthophosphate + Thiamine | chloroplast | 3.1.3.1, 3.1.3.100, 3.1.3.2 | - | -